SRR9220338.asm1 (Gibbons-Lab/2021_microbiome_course_data): Respiratory chain
Organism: an organism or community that the file does not name
3 reactions and 11 genes.
The model file names no subsystems; reactions are grouped by the subsystem or pathway that their identifiers have in BiGG, VMH, KEGG or MetaCyc, so a group may be only a fragment of its pathway.

- Hydrogen [extracellular space] + 2 H+ [cytosol] + Menaquinone 6 [cytosol] => 2 H+ [extracellular space] + Menaquinol 6 [cytosol]. HYDA1, encoded by k141_233_152 and k141_233_154 and k141_233_155.
- H+ + Menaquinone 6 + NADPH => Menaquinol 6 + NADP+ in the cytosol. NADPHQR, encoded by k141_79_54.
- 3 H+ [cytosol] + Menaquinone 6 [cytosol] + NADPH [cytosol] => 2 H+ [extracellular space] + Menaquinol 6 [cytosol] + NADP+ [cytosol]. NDH 1, encoded by k141_107_2 and k141_107_3 and k141_141_1 and k141_141_10 and k141_141_11 and k141_141_5 and k141_141_9.

Genes: k141_233_152, k141_233_154, k141_233_155, k141_79_54, k141_107_2, k141_107_3, k141_141_1, k141_141_10, k141_141_11, k141_141_5, k141_141_9